Transport in an organism or community that the file does not name
Subsystem of iWV1314 (Fxe/biomodels), a genome-scale metabolic model of an organism or community that the file does not name. It holds 203 reactions and 148 genes.
The model file names no subsystems; reactions are grouped by the subsystem or pathway that their identifiers have in BiGG, VMH, KEGG or MetaCyc, so a group may be only a fragment of its pathway.

reaction | equation | compartment | EC | gene rule | PMID
r2198: H2O2 peroxisomal membrane transport | hydrogen peroxide [peroxisome] <-> hydrogen peroxide [cytoplasm] | several | - | - | -
r2197: Ureidoglycolate peroxisomal membrane transport | (-)-ureidoglycolate [cytoplasm] -> (-)-ureidoglycolate [peroxisome] | several | - | - | -
r2196: Xanthine peroxisomal membrane transport | xanthine [peroxisome] <-> xanthine [cytoplasm] | several | - | - | -
r2195: Oxaloacetate peroxisomal membrane transport | oxaloacetate [peroxisome] <-> oxaloacetate [cytoplasm] | several | - | - | -
r2155: Mitochondrial oxaloacetate carrier | oxaloacetate [cytoplasm] <-> oxaloacetate [mitochondrion] | several | - | AO090120000354 | -
r2116: Oxaloacetate plasma membrane transport | oxaloacetate [extracellular] <-> oxaloacetate [cytoplasm] | several | - | - | -
r2194: Glycoaldehyde peroxisomal membrane transport | glycoaldehyde [peroxisome] <-> glycoaldehyde [cytoplasm] | several | - | - | -
r2193: Propanoyl-CoA peroxisomal membrane transport | propionyl-CoA [peroxisome] <-> propionyl-CoA [cytoplasm] | several | - | - | -
r2192: Pyruvate peroxisomal membrane transport | pyruvate [peroxisome] -> pyruvate [cytoplasm] | several | - | - | -
r2145: Mitochondrial pyruvate carrier | pyruvate [cytoplasm] -> pyruvate [mitochondrion] | several | - | - | -
r2108: Pyruvate plasma membrane transport | pyruvate [extracellular] <-> pyruvate [cytoplasm] | several | - | - | -
r2190: Urea active transporter | urea [peroxisome] <-> urea [cytoplasm] | several | - | AO090003000854 or AO090003001423 | -
r2174: Dihydrofolate mitochondrial membrane transport | dihydrofolate [cytoplasm] <-> dihydrofolate [mitochondrion] | several | - | - | -
r2176: Glycerol phosphate shuttle | sn-glycerol 3-phosphate [cytoplasm] -> sn-glycerol 3-phosphate [mitochondrion] | several | - | - | -
r2171: Citrulline mitochondrial membrane transport | L-citrulline [mitochondrion] <-> L-citrulline [cytoplasm] | several | - | - | -
r2170: Leucine mitochondrial membrane transport | L-leucine [mitochondrion] <-> L-leucine [cytoplasm] | several | - | - | -
r2173: (S)-3-Hydroxy-3-methylglutaryl-CoA mitochondrial membrane transport | (S)-3-hydroxy-3-methylglutaryl-CoA [cytoplasm] <-> (S)-3-hydroxy-3-methylglutaryl-CoA [mitochondrion] | several | - | - | -
r2172: FAD transport protein | FAD [cytoplasm] + FMN [mitochondrion] -> FAD [mitochondrion] + FMN [cytoplasm] | several | - | - | -
r1968: FMN plasma membrane transport | FMN [extracellular] <-> FMN [cytoplasm] | several | - | - | -
r2179: Carnitine carrier | O-acetylcarnitine [cytoplasm] + carnitine [mitochondrion] -> O-acetylcarnitine [mitochondrion] + carnitine [cytoplasm] | several | - | AO090103000383 | -
r1981: Mannan plasma membrane transport | mannans [extracellular] -> mannans [cytoplasm] | several | - | - | -
r1980: Starch plasma membrane transport | starch [extracellular] -> starch [cytoplasm] | several | - | - | -
r1983: Amino acid permease | L-alanine [extracellular] -> L-alanine [cytoplasm] | several | - | AO090011000820 or AO090010000564 or AO090005000114 or AO090103000082 or AO090102000632 | -
r1982: Xylan plasma membrane transport | xylans [extracellular] -> xylans [cytoplasm] | several | - | - | -
r2188: Allantoate transporter | allantoate [peroxisome] <-> allantoate [cytoplasm] | several | - | AO090003000496 or AO090009000507 | -
r2180: CO2 peroxisomal membrane transport | CO2 [peroxisome] <-> CO2 [cytoplasm] | several | - | - | -
r2181: H2O peroxisomal membrane transport | H2O [peroxisome] <-> H2O [cytoplasm] | several | - | - | -
r2182: O2 peroxisomal membrane transport | oxygen [peroxisome] <-> oxygen [cytoplasm] | several | - | - | -
r2184: Succinate peroxisomal membrane transport | succinate [peroxisome] <-> succinate [cytoplasm] | several | - | - | -
r2157: Dicarboxylate carrier | (S)-malate [cytoplasm] + succinate [mitochondrion] <-> (S)-malate [mitochondrion] + succinate [cytoplasm] | several | - | AO090026000334 | -
r2178: Malate shuttle | 2-oxoglutarate [mitochondrion] + (S)-malate [cytoplasm] <-> 2-oxoglutarate [cytoplasm] + (S)-malate [mitochondrion] | several | - | - | -
r2148: 2-oxoglutarate mitochondrial membrane transport | 2-oxoglutarate [mitochondrion] <-> 2-oxoglutarate [cytoplasm] | several | - | - | -
r2111: 2-oxoglutarate plasma membrane transport | 2-oxoglutarate [extracellular] <-> 2-oxoglutarate [cytoplasm] | several | - | - | -
r2151: Malate mitochondrial membrane transport | (S)-malate [mitochondrion] <-> (S)-malate [cytoplasm] | several | - | - | -
r2158: Dicarboxylate carrier | (S)-malate [cytoplasm] + phosphate [mitochondrion] <-> (S)-malate [mitochondrion] + phosphate [cytoplasm] | several | - | AO090026000334 | -
r2147: Citrate/malate mitochondrial membrane transport | citrate [mitochondrion] + (S)-malate [cytoplasm] <-> citrate [cytoplasm] + (S)-malate [mitochondrion] | several | - | AO090020000012 | -
r2160: Citrate transport protein | citrate [cytoplasm] + isocitrate [mitochondrion] <-> citrate [mitochondrion] + isocitrate [cytoplasm] | several | - | AO090020000012 | -
r2161: Citrate transport protein | citrate [cytoplasm] + phosphoenolpyruvate [mitochondrion] <-> citrate [mitochondrion] + phosphoenolpyruvate [cytoplasm] | several | - | AO090020000012 | -
r2152: Citrate mitochondrial membrane transport | citrate [mitochondrion] <-> citrate [cytoplasm] | several | - | - | -
r2112: Citrate plasma membrane transport | citrate [extracellular] <-> citrate [cytoplasm] | several | - | - | -
r2183: Isocitrate/malate peroxisomal membrane transport | isocitrate [cytoplasm] + (S)-malate [peroxisome] -> isocitrate [peroxisome] + (S)-malate [cytoplasm] | several | - | - | -
r2146: Isocitrate/malate mitochondrial membrane transport | isocitrate [mitochondrion] + (S)-malate [cytoplasm] -> isocitrate [cytoplasm] + (S)-malate [mitochondrion] | several | - | - | -
r2153: Isocitrate mitochondrial membrane transport | isocitrate [mitochondrion] <-> isocitrate [cytoplasm] | several | - | - | -
r2114: Isocitrate plasma membrane transport | isocitrate [extracellular] <-> isocitrate [cytoplasm] | several | - | - | -
r2110: Malate plasma membrane transport | (S)-malate [extracellular] <-> (S)-malate [cytoplasm] | several | - | - | -
r2156: Dicarboxylate carrier | phosphate [mitochondrion] + succinate [cytoplasm] -> phosphate [cytoplasm] + succinate [mitochondrion] | several | - | AO090026000334 | -
r2149: Succinate mitochondrial membrane transport | succinate [mitochondrion] <-> succinate [cytoplasm] | several | - | - | -
r2154: Succinate/fumarate antiporter | fumarate [mitochondrion] + succinate [cytoplasm] -> fumarate [cytoplasm] + succinate [mitochondrion] | several | - | AO090102000125 | -
r98: Fumarate reductase (flavoprotein subunit) | FADH2 [mitochondrion] + fumarate [cytoplasm] -> FAD [mitochondrion] + succinate [cytoplasm] | several | - | AO090003000831 | -
r2109: Succinate plasma membrane transport | succinate [extracellular] <-> succinate [cytoplasm] | several | - | - | -
r2150: Fumarate mitochondrial membrane transport | fumarate [mitochondrion] <-> fumarate [cytoplasm] | several | - | - | -
r2113: Fumarate plasma membrane transport | fumarate [extracellular] <-> fumarate [cytoplasm] | several | - | - | -
r2185: Malic acid transport protein | (S)-malate [peroxisome] -> (S)-malate [cytoplasm] | several | - | AO090005000361 | -
r2186: 3-hydroxy-isobutyrate peroxisomal membrane transport | 5-hydroxyisourate [peroxisome] <-> 5-hydroxyisourate [cytoplasm] | several | - | - | -
r2187: 2-oxoglutarate peroxisomal membrane transport | 2-oxoglutarate [peroxisome] -> 2-oxoglutarate [cytoplasm] | several | - | - | -
r2166: Glycine mitochondrial membrane transport | glycine [mitochondrion] <-> glycine [cytoplasm] | several | - | - | -
r2167: Serine mitochondrial membrane transport | L-serine [mitochondrion] <-> L-serine [cytoplasm] | several | - | - | -
r2164: S-Adenosyl-L-methionine mitochondrial membrane transport | S-adenosyl-L-methionine [cytoplasm] <-> S-adenosyl-L-methionine [mitochondrion] | several | - | - | -
r2165: S-Adenosyl-L-homocysteine mitochondrial membrane transport | S-adenosyl-L-homocysteine [cytoplasm] <-> S-adenosyl-L-homocysteine [mitochondrion] | several | - | - | -
r2163: Mitochondrial ADP/ATP carrier proteins | ADP [cytoplasm] + ATP [mitochondrion] + phosphate [cytoplasm] -> ADP [mitochondrion] + ATP [cytoplasm] + hydrogen [mitochondrion] + phosphate [mitochondrion] | several | - | AO090009000405 | -
r2168: Isoleucine mitochondrial membrane transport | L-isoleucine [mitochondrion] <-> L-isoleucine [cytoplasm] | several | - | - | -
r2169: Valine mitochondrial membrane transport | L-valine [mitochondrion] <-> L-valine [cytoplasm] | several | - | - | -
r1992: Amino acid permease | L-asparagine [extracellular] -> L-asparagine [cytoplasm] | several | - | AO090011000820 or AO090010000564 or AO090005000114 or AO090103000082 or AO090102000632 | -
r1997: Amino acid permease | L-aspartate [extracellular] -> L-aspartate [cytoplasm] | several | - | AO090011000820 or AO090010000564 or AO090011000116 or AO090005000114 or AO090103000082 or AO090102000632 | -
r2177: Aspartate shuttle | L-aspartate [mitochondrion] + L-glutamate [cytoplasm] <-> L-aspartate [cytoplasm] + L-glutamate [mitochondrion] | several | - | - | -
r2162: Glutamate carrier | L-glutamate [cytoplasm] <-> L-glutamate [mitochondrion] | several | - | - | -
r2081: Choline transport protein | choline [extracellular] -> choline [cytoplasm] | several | - | AO090102000493 or AO090009000552 | -
r748: Choline dehydrogenase | choline [cytoplasm] + FAD [mitochondrion] -> betaine aldehyde [cytoplasm] + FADH2 [mitochondrion] | several | - | AO090120000309 | -
r2083: Uracil permease | uracil [extracellular] -> uracil [cytoplasm] | several | - | AO090012000565 or AO090005000019 | -
r2085: Purine-cytosine permease | cytosine [extracellular] -> cytosine [cytoplasm] | several | - | AO090011000649 | -
r2087: Purine-cytosine permease | guanine [extracellular] -> guanine [cytoplasm] | several | - | AO090011000649 | -
r2086: Purine-cytosine permease | adenine [extracellular] -> adenine [cytoplasm] | several | - | AO090011000649 | -
r2089: H2O plasma membrane transport | H2O [extracellular] <-> H2O [cytoplasm] | several | - | - | -
r1947: Sorbitol plasma membrane transport | D-sorbitol [extracellular] <-> D-sorbitol [cytoplasm] | several | - | - | -
r1946: Mannitol plasma membrane transport | D-mannitol [extracellular] <-> D-mannitol [cytoplasm] | several | - | - | -
r1941: Myo-inositol transporter | myo-inositol [extracellular] -> myo-inositol [cytoplasm] | several | - | AO090120000021 or AO090023000988 | -
r1943: Melibiose plasma membrane transport | melibiose [extracellular] -> melibiose [cytoplasm] | several | - | - | -
r1949: Sorbose plasma membrane transport | L-sorbose [extracellular] -> L-sorbose [cytoplasm] | several | - | - | -
r1948: N-acetylglucosamine plasma membrane transport | N-acetyl-D-glucosamine [extracellular] -> N-acetyl-D-glucosamine [cytoplasm] | several | - | - | -
r2140: 5,10-Methenyltetrahydrofolate mitochondrial membrane transport | 5,10-methenyltetrahydrofolate [mitochondrion] <-> 5,10-methenyltetrahydrofolate [cytoplasm] | several | - | - | -
r2143: Acetaldehyde mitochondrial membrane transport | acetaldehyde [cytoplasm] <-> acetaldehyde [mitochondrion] | several | - | - | -
r2092: H2SO3 plasma membrane transport | sulfite [extracellular] -> sulfite [cytoplasm] | several | - | - | -
r2093: Sulfate transporter | sulfate [extracellular] -> sulfate [cytoplasm] | several | - | AO090003000798 or AO090009000456 | -
r2090: O2 plasma membrane transport | oxygen [extracellular] -> oxygen [cytoplasm] | several | - | - | -
r2091: H3PO4 plasma membrane transport | phosphate [extracellular] -> phosphate [cytoplasm] | several | - | - | -
r2095: Ammonium transporter | NH3 [extracellular] -> NH3 [cytoplasm] | several | - | AO090038000314 or AO090001000707 or AO090026000749 | -
r2098: Nitrate permease | nitrate [extracellular] -> nitrate [cytoplasm] | several | - | AO090012000623 | -
r1956: L-Xylulose plasma membrane transport | L-xylulose [extracellular] -> L-xylulose [cytoplasm] | several | - | - | -
r1955: D-Xylulose plasma membrane transport | D-xylulose [extracellular] -> D-xylulose [cytoplasm] | several | - | - | -
r1950: Arabinose plasma membrane transport | D-arabinose [extracellular] -> D-arabinose [cytoplasm] | several | - | - | -
r1951: L-arabinose plasma membrane transport | L-arabinose [extracellular] -> L-arabinose [cytoplasm] | several | - | - | -
r1958: Xylitol plasma membrane transport | xylitol [extracellular] <-> xylitol [cytoplasm] | several | - | - | -
r1959: Lactose plasma membrane transport | lactose [extracellular] -> lactose [cytoplasm] | several | - | - | -
r595: Deoxyhypusine synthase | ubiquinone [mitochondrion] + spermidine [cytoplasm] -> trimethylenediamine [cytoplasm] + ubiquinol [mitochondrion] | several | - | AO090003001350 | -
r2088: CO2 plasma membrane transport | CO2 [extracellular] <-> CO2 [cytoplasm] | several | - | - | -
r2139: 5,10-Methylenetetrahydrofolate mitochondrial membrane transport | 5,10-methylenetetrahydrofolate [cytoplasm] <-> 5,10-methylenetetrahydrofolate [mitochondrion] | several | - | - | -
r2138: Formyltetrahydrofolate mitochondrial membrane transport | 10-formyltetrahydrofolate [cytoplasm] <-> 10-formyltetrahydrofolate [mitochondrion] | several | - | - | -
r2131: 3-Carboxy-4-methyl-2-oxopentanoate mitochondrial membrane transport | (2S)-2-isopropyl-3-oxosuccinate [mitochondrion] <-> (2S)-2-isopropyl-3-oxosuccinate [cytoplasm] | several | - | - | -
r2130: Mitochondrial L-Threonine carrier | L-threonine [mitochondrion] <-> L-threonine [cytoplasm] | several | - | - | -
r2133: L-Kynurenine mitochondrial membrane transport | L-kynurenine [mitochondrion] <-> L-kynurenine [cytoplasm] | several | - | - | -
r2132: Carbamoyl phosphate mitochondrial membrane transport | carbamoyl phosphate [mitochondrion] <-> carbamoyl phosphate [cytoplasm] | several | - | - | -
r2135: Dihydroorotate mitochondrial membrane transport | (S)-dihydroorotate [mitochondrion] <-> (S)-dihydroorotate [cytoplasm] | several | - | - | -
r2134: 3-Hydroxykynurenine mitochondrial membrane transport | 3-hydroxykynurenine [mitochondrion] <-> 3-hydroxykynurenine [cytoplasm] | several | - | - | -
r2137: Tetrahydrofolate mitochondrial membrane transport | tetrahydrofolate [cytoplasm] <-> tetrahydrofolate [mitochondrion] | several | - | - | -
r2136: Orotate mitochondrial membrane transport | orotate [mitochondrion] <-> orotate [cytoplasm] | several | - | - | -
r2044: Amino acid permease | L-proline [extracellular] -> L-proline [cytoplasm] | several | - | AO090010000564 or AO090011000034 or AO090005000114 or AO090011000293 or AO090103000082 or AO090026000738 or AO090102000632 or AO090010000119 | -
r2040: Amino acid permease | L-phenylalanine [extracellular] -> L-phenylalanine [cytoplasm] | several | - | AO090010000564 or AO090005000114 or AO090103000082 or AO090102000632 | -
r1963: L-Ribulose plasma membrane transport | L-ribulose [extracellular] -> L-ribulose [cytoplasm] | several | - | - | -
r1962: Propanoate plasma membrane transport | propionate [extracellular] <-> propionate [cytoplasm] | several | - | - | -
r2175: Propanoate mitochondria membrane transporter | propionate [cytoplasm] <-> propionate [mitochondrion] | several | - | - | -
r1961: Tartrate plasma membrane transport | tartrate [extracellular] <-> tartrate [cytoplasm] | several | - | - | -
r1960: D-Gluconate plasma membrane transport | D-gluconate [extracellular] <-> D-gluconate [cytoplasm] | several | - | - | -
r1967: Galactitol plasma membrane transport | galactitol [extracellular] <-> galactitol [cytoplasm] | several | - | - | -
r1966: D-Glucono-1,5-lactone plasma membrane transport | D-glucono-1,5-lactone [extracellular] <-> D-glucono-1,5-lactone [cytoplasm] | several | - | - | -
r1965: D-Galactonate plasma membrane transport | D-galactonate [extracellular] <-> D-galactonate [cytoplasm] | several | - | - | -
r1964: Tagatose plasma membrane transport | tagatose [extracellular] -> tagatose [cytoplasm] | several | - | - | -
r1969: Riboflavin plasma membrane transport | riboflavin [extracellular] <-> riboflavin [cytoplasm] | several | - | - | -
r1945: Ribose plasma membrane transport | D-ribose [extracellular] -> D-ribose [cytoplasm] | several | - | - | -
r1944: Trehalose plasma membrane transport | alpha,alpha-trehalose [extracellular] <-> alpha,alpha-trehalose [cytoplasm] | several | - | - | -
r2128: Mitochondrial 2-Isopropylmalate carrier | 2-isopropylmalate [cytoplasm] <-> 2-isopropylmalate [mitochondrion] | several | - | - | -
r2129: Mitochondrial 2-keto-3-methyl-valerate carrier | 2-keto-3-methyl-valerate [cytoplasm] <-> 2-keto-3-methyl-valerate [mitochondrion] | several | - | - | -
r2120: Mitochondrial phosphate carrier | phosphate [cytoplasm] <-> phosphate [mitochondrion] | several | - | AO090005001430 or AO090005001192 or AO090026000437 or AO090120000053 | -
r2127: Mitochondrial 2-Oxoisovalerate carrier | (R)-3-methyl-2-oxobutanoate [cytoplasm] <-> (R)-3-methyl-2-oxobutanoate [mitochondrion] | several | - | - | -
r2124: NH3 mitochondrial membrane transport | NH3 [cytoplasm] <-> NH3 [mitochondrion] | several | - | - | -
r2125: Mitochondrial ornithine carrier | L-ornithine [cytoplasm] <-> L-ornithine [mitochondrion] | several | - | - | -
r2056: Amino acid permease | L-tyrosine [extracellular] -> L-tyrosine [cytoplasm] | several | - | AO090010000564 or AO090005000114 or AO090103000082 or AO090102000632 | -
r2052: Amino acid permease | L-tryptophan [extracellular] -> L-tryptophan [cytoplasm] | several | - | AO090010000564 or AO090005000114 or AO090103000082 or AO090102000632 | -
r1979: Glycogen plasma membrane transport | glycogen [extracellular] -> glycogen [cytoplasm] | several | - | - | -
r1975: Chitobiose plasma membrane transport | chitobiose [extracellular] -> chitobiose [cytoplasm] | several | - | - | -
r1976: Chitosan plasma membrane transport | chitosan [extracellular] -> chitosan [cytoplasm] | several | - | - | -
r1971: Dopaquinone plasma membrane transport | L-dopaquinone [extracellular] <-> L-dopaquinone [cytoplasm] | several | - | - | -
r2117: CO2 mitochondrial membrane transport | CO2 [cytoplasm] <-> CO2 [mitochondrion] | several | - | - | -
r2115: Oxalate plasma membrane transport | oxalate [extracellular] <-> oxalate [cytoplasm] | several | - | - | -
r2119: O2 mitochondrial membrane transport | oxygen [cytoplasm] <-> oxygen [mitochondrion] | several | - | - | -
r2118: H2O mitochondrial membrane transport | H2O [cytoplasm] <-> H2O [mitochondrion] | several | - | - | -
r1988: Amino acid permease | L-arginine [extracellular] -> L-arginine [cytoplasm] | several | - | AO090010000564 or AO090005000114 or AO090103000082 or AO090102000632 | -
r2060: Amino acid permease | L-valine [extracellular] -> L-valine [cytoplasm] | several | - | AO090010000564 or AO090005000114 or AO090103000082 or AO090102000632 | -
r2064: Amino acid permease | L-serine [extracellular] -> L-serine [cytoplasm] | several | - | AO090011000820 or AO090010000564 or AO090011000116 or AO090005000114 or AO090103000082 or AO090102000632 | -
r347: Cellulose 1,4-beta-cellobiosidase | 6 cellulose [extracellular] + 6 H2O [extracellular] -> cellobiose [extracellular] + cellotriose [extracellular] + alpha-D-glucose [cytoplasm] | several | - | AO090010000314 or AO090038000439 or AO090001000348 or AO090012000941 | -
r1978: Cellobiose plasma membrane transport | cellobiose [extracellular] <-> cellobiose [cytoplasm] | several | - | - | -
r1: Spontaneous conversion | alpha-D-glucose [cytoplasm] <-> 0.33333 alpha-D-glucose [extracellular] + 0.66667 beta-D-glucose [extracellular] | several | - | - | -
r1903: MFS monosaccharide transporter | alpha-D-glucose [extracellular] -> alpha-D-glucose [cytoplasm] | several | - | AO090010000470 or AO090020000696 or AO090020000259 or AO090038000167 or AO090102000255 or AO090026000494 or AO090010000126 | -
r1910: MFS monosaccharide transporter | beta-D-glucose [extracellular] -> beta-D-glucose [cytoplasm] | several | - | AO090010000470 or AO090020000696 or AO090020000259 or AO090038000167 or AO090102000255 or AO090026000494 or AO090010000126 | -
r1749: Coproporphyrinogen III oxidase | coproporphyrinogen III [mitochondrion] + oxygen [mitochondrion] -> 2 CO2 [mitochondrion] + 2 H2O [mitochondrion] + protoporphyrinogen [cytoplasm] | several | - | ZY087286 or AO090012000998 | -
r1751: Protoporphyrinogen oxidase | oxygen [mitochondrion] + protoporphyrinogen [cytoplasm] -> H2O [mitochondrion] + protoporphyrin [mitochondrion] | several | - | AO090001000500 or AO090012000855 | -
r2101: Na+/H+ exchanger | sodium [extracellular] <-> hydrogen [extracellular] + sodium [cytoplasm] | several | - | AO090102000102 | -
r2099: Potassium ion transporter | hydrogen [extracellular] + potassium [extracellular] <-> potassium [cytoplasm] | several | - | AO090102000343 or AO090011000734 | -
r502: H+/K+-exchanging ATPase | ATP [mitochondrion] + H2O [mitochondrion] + 3.87 H(+) [mitochondrion] + potassium [cytoplasm] -> ADP [mitochondrion] + 3.87 H(+) (energy metabolism) [cytoplasm] + potassium [mitochondrion] + phosphate [mitochondrion] | several | - | AO090038000088 and AO090005000141 | -
r501: H+-exporting ATPase | ATP [mitochondrion] + H2O [mitochondrion] + 3.87 H(+) [mitochondrion] <-> ADP [mitochondrion] + 3.87 H(+) (energy metabolism) [cytoplasm] + phosphate [mitochondrion] | several | - | (AO090102000349 and AO090038000334 and AO090026000283 and AO090120000313 and AO090120000091 and AO090003001090 and AO090012000797 and AO090026000517 and AO090038000579 and AO090038000352 and AO090012000274 and ZY036719) or (AO090005000617 and AO090005000749 and AO090005000604 and AO090026000372 and AO090010000482 and AO090701000168 and AO090206000115 and AO090010000482 and AO090003000607 and AO090023000599 and ZY036719) or (AO090005000842 and AO090020000403 and AO090102000565) | -
r2102: Ethanol plasma membrane transport | ethanol [extracellular] <-> ethanol [cytoplasm] | several | - | - | -
r2141: Ethanol mitochondrial membrane transport | ethanol [cytoplasm] <-> ethanol [mitochondrion] | several | - | - | -
r2103: Methanol plasma membrane transport | methanol [extracellular] <-> methanol [cytoplasm] | several | - | - | -
r2104: Acetate plasma membrane transport | acetate [extracellular] <-> acetate [cytoplasm] | several | - | - | -
r2142: Acetate mitochondrial membrane transport | acetate [cytoplasm] <-> acetate [mitochondrion] | several | - | - | -
r2105: Formate plasma membrane transport | formate [extracellular] <-> formate [cytoplasm] | several | - | - | -
r2144: Formate mitochondrial membrane transport | formate [cytoplasm] <-> formate [mitochondrion] | several | - | - | -
r2106: L-Lactate plasma membrane transport | (S)-lactate [extracellular] <-> (S)-lactate [cytoplasm] | several | - | - | -
r2107: Lactate plasma membrane transport | (R)-lactate [extracellular] <-> (R)-lactate [cytoplasm] | several | - | - | -
r2219: Uptake of Maltose | ATP [cytoplasm] -> ADP [cytoplasm] + maltose [extracellular] + phosphate [cytoplasm] | several | - | - | - Closed in the default model.
r1938: Maltase permease | maltose [extracellular] -> maltose [cytoplasm] | several | - | AO090038000233 or AO090103000130 or AO090011000538 | -
r2079: Gaba specific permease | gamma-aminobutyrate [extracellular] -> gamma-aminobutyrate [cytoplasm] | several | - | AO090011000204 or AO090009000635 | -
r2074: Amino acid permease | L-lysine [extracellular] -> L-lysine [cytoplasm] | several | - | AO090010000564 or AO090005000114 or AO090103000082 or AO090102000632 or AO090701000858 | -
r2070: Amino acid permease | L-threonine [extracellular] -> L-threonine [cytoplasm] | several | - | AO090010000564 or AO090005000114 or AO090103000082 or AO090102000632 | -
r1917: MFS monosaccharide transporter | D-galactose [extracellular] -> D-galactose [cytoplasm] | several | - | AO090010000470 or AO090020000696 or AO090020000259 or AO090038000167 or AO090102000255 or AO090026000494 or AO090010000126 | -
r245: Glucose dehydrogenase | D-glucose [cytoplasm] + FAD [mitochondrion] -> FADH2 [mitochondrion] + D-glucono-1,5-lactone [cytoplasm] | several | - | - | -
r1974: 1,3-beta-D-Glucan plasma membrane transport | 1,3-beta-D-glucan [extracellular] <-> 1,3-beta-D-glucan [cytoplasm] | several | - | - | -
r1977: Chitin plasma membrane transport | chitin [extracellular] <-> chitin [cytoplasm] | several | - | - | -
r1970: L-Dopa plasma membrane transport | L-dopa [extracellular] <-> L-dopa [cytoplasm] | several | - | - | -
r1972: D-Galacturonate plasma membrane transport | D-galacturonate [extracellular] <-> D-galacturonate [cytoplasm] | several | - | - | -
r1973: Hydrogen peroxide plasma membrane transport | hydrogen peroxide [extracellular] <-> hydrogen peroxide [cytoplasm] | several | - | - | -
r2003: Amino acid permease | L-cysteine [extracellular] -> L-cysteine [cytoplasm] | several | - | AO090010000564 or AO090005000114 or AO090103000082 or AO090102000632 | -
r2007: Amino acid permease | glycine [extracellular] -> glycine [cytoplasm] | several | - | AO090011000820 or AO090010000564 or AO090005000114 or AO090103000082 or AO090102000632 | -
r498: NADH dehydrogenase (FAD-containing subunit) | FAD [mitochondrion] + NADH [cytoplasm] -> FADH2 [mitochondrion] + NAD(+) [cytoplasm] | several | - | AO090003001115 and AO090011000782 and AO090001000553 and AO090026000229 and AO090001000661 and AO090011000578 and AO090003001313 and AO090102000645 and AO090012000402 and AO090011000502 and AO090103000199 and AO090672000005 and AO090001000459 and AO090001000300 and AO090003000400 and AO090001000657 and AO090011000358 and ZY083011 | -
r497: NADH dehydrogenase (ubiquinone) | NADH [cytoplasm] + ubiquinone [mitochondrion] -> NAD(+) [cytoplasm] + ubiquinol [mitochondrion] | several | - | AO090003001115 and AO090011000782 and AO090001000553 and AO090026000229 and AO090001000661 and AO090011000578 and AO090003001313 and AO090102000645 and AO090012000402 and AO090011000502 and AO090103000199 and AO090672000005 and AO090001000459 and AO090001000300 and AO090003000400 and ZY006639 and ZY081278 and ZY083531 and ZY087692 | -
r496: NADH dehydrogenase (ubiquinone) | 4 H(+) [mitochondrion] + NADH [mitochondrion] + ubiquinone [mitochondrion] -> 4 H(+) (energy metabolism) [cytoplasm] + NAD(+) [mitochondrion] + ubiquinol [mitochondrion] | several | - | AO090003001115 and AO090011000782 and AO090001000553 and AO090026000229 and AO090001000661 and AO090011000578 and AO090003001313 and AO090102000645 and AO090012000402 and AO090011000502 and AO090103000199 and AO090672000005 and AO090001000459 and AO090001000300 and AO090003000400 and ZY006639 and ZY081278 and ZY083531 and ZY087692 | -
r1924: MFS monosaccharide transporter | D-fructose [extracellular] -> D-fructose [cytoplasm] | several | - | AO090010000470 or AO090020000696 or AO090020000259 or AO090038000167 or AO090102000255 or AO090026000494 or AO090010000126 | -
r1433: Sterol 14-demethylase | FADH2 [mitochondrion] + lanosterol [cytoplasm] + oxygen [cytoplasm] -> FAD [mitochondrion] + 4,4-dimethylcholesta-8,14,24-trienol [cytoplasm] | several | - | AO090003000205 or AO090020000357 or AO090026000842 | -
r816: Acyl-CoA dehydrogenase | FAD [mitochondrion] + 2-methylbutanoyl-CoA [cytoplasm] -> FADH2 [mitochondrion] + 2-methylcrotonoyl-CoA [cytoplasm] | several | - | AO090005001248 | -
r2018: Amino acid permease | L-glutamine [extracellular] -> L-glutamine [cytoplasm] | several | - | AO090011000820 or AO090010000564 or AO090005000114 or AO090103000082 or AO090102000632 | -
r2012: Amino acid permease | L-glutamate [extracellular] -> L-glutamate [cytoplasm] | several | - | AO090011000820 or AO090010000564 or AO090011000116 or AO090005000114 or AO090103000082 or AO090102000632 | -
r318: Trehalase | H2O [extracellular] + alpha,alpha-trehalose [extracellular] -> 2 alpha-D-glucose [cytoplasm] | several | - | AO090120000052 | -
r1931: MFS monosaccharide transporter | D-mannose [extracellular] -> D-mannose [cytoplasm] | several | - | AO090010000470 or AO090020000696 or AO090020000259 or AO090038000167 or AO090102000255 or AO090026000494 or AO090010000126 | -
r1423: Glycerol-3-phosphate dehydrogenase | FAD [mitochondrion] + sn-glycerol 3-phosphate [cytoplasm] -> FADH2 [mitochondrion] + glycerone phosphate [cytoplasm] | several | - | AO090005000038 or AO090005001646 | -
r2027: Amino acid permease | L-isoleucine [extracellular] -> L-isoleucine [cytoplasm] | several | - | AO090010000564 or AO090005000114 or AO090103000082 or AO090102000632 | -
r2023: Amino acid permease | L-histidine [extracellular] -> L-histidine [cytoplasm] | several | - | AO090010000564 or AO090005000114 or AO090103000082 or AO090102000632 | -
r1957: D-Arabitol plasma membrane transport | D-arabinitol [extracellular] <-> D-arabinitol [cytoplasm] | several | - | - | -
r1954: D-Xylose plasma membrane transport | D-xylose [extracellular] -> D-xylose [cytoplasm] | several | - | - | -
r1952: Glycerol plasma membrane transport | glycerol [extracellular] <-> glycerol [cytoplasm] | several | - | - | -
r1953: D-Ribulose plasma membrane transport | D-ribulose [extracellular] -> D-ribulose [cytoplasm] | several | - | - | -
r2031: Amino acid permease | L-leucine [extracellular] -> L-leucine [cytoplasm] | several | - | AO090010000564 or AO090005000114 or AO090103000082 or AO090102000632 | -
r2035: Amino acid permease | L-methionine [extracellular] -> L-methionine [cytoplasm] | several | - | AO090023000646 or AO090010000564 or AO090005000114 or AO090103000082 or AO090102000632 | -
r511: NAD(P)H oxidase | NADPH [cytoplasm] + ubiquinone [mitochondrion] -> NADP(+) [cytoplasm] + ubiquinol [mitochondrion] | several | - | AO090003000460 | -
r509: Ca2+-transporting ATPase | ATP [mitochondrion] + calcium [cytoplasm] + H2O [mitochondrion] + 3.87 H(+) [mitochondrion] -> ADP [mitochondrion] + calcium [mitochondrion] + 3.87 H(+) (energy metabolism) [cytoplasm] + phosphate [mitochondrion] | several | - | AO090001000706 and AO090003000051 and AO090701000406 and AO090038000322 and AO090005000799 and AO090003000614 | -
r508: Na+-exporting ATPase | ATP [mitochondrion] + H2O [mitochondrion] + 3.87 H(+) [mitochondrion] + sodium [cytoplasm] -> ADP [mitochondrion] + 3.87 H(+) (energy metabolism) [cytoplasm] + sodium [mitochondrion] + phosphate [mitochondrion] | several | - | AO090023000590 and AO090009000591 | -
r507: Cu2+-exporting ATPase | ATP [mitochondrion] + copper [cytoplasm] + H2O [mitochondrion] + 3.87 H(+) [mitochondrion] -> ADP [mitochondrion] + copper [mitochondrion] + 3.87 H(+) (energy metabolism) [cytoplasm] + phosphate [mitochondrion] | several | - | AO090009000330 and AO090012000848 | -
r505: Phospholipid-translocating ATPase | ATP [mitochondrion] + H2O [mitochondrion] + phosphatidylglycerol [mitochondrion] -> ADP [mitochondrion] + phosphatidylglycerol [cytoplasm] + phosphate [mitochondrion] | several | - | AO090011000813 and AO090120000088 and AO090003001200 and AO090701000148 | -
r504: Phospholipid-translocating ATPase | ATP [mitochondrion] + H2O [mitochondrion] + phosphatidylserine [mitochondrion] -> ADP [mitochondrion] + phosphate [mitochondrion] + phosphatidylserine [cytoplasm] | several | - | AO090011000813 and AO090120000088 and AO090003001200 and AO090701000148 | -
r503: Phospholipid-translocating ATPase | ATP [mitochondrion] + H2O [mitochondrion] + phosphatidylethanolamines [mitochondrion] -> ADP [mitochondrion] + phosphatidylethanolamines [cytoplasm] + phosphate [mitochondrion] | several | - | AO090011000813 and AO090120000088 and AO090003001200 and AO090701000148 | -
r2126: Phosphatidate mitochondrial membrane transport | phosphatidate [cytoplasm] -> phosphatidate [mitochondrion] | several | - | - | -
r506: Phospholipid-translocating ATPase | ATP [mitochondrion] + H2O [mitochondrion] + phosphatidate [mitochondrion] -> ADP [mitochondrion] + phosphatidate [cytoplasm] + phosphate [mitochondrion] | several | - | AO090011000813 and AO090120000088 and AO090003001200 and AO090701000148 | -
r499: NADPH-cytochrome p-450 reductase | 2 ferricytochrome c [mitochondrion] + NADPH [cytoplasm] -> 2 ferrocytochrome c [mitochondrion] + NADP(+) [cytoplasm] | several | - | AO090023000520 or AO090011000910 | -
r514: Cytochrome c oxidase | 2 ferrocytochrome c [mitochondrion] + 4 H(+) [mitochondrion] + 0.5 oxygen [mitochondrion] -> 2 ferricytochrome c [mitochondrion] + H2O [mitochondrion] + 4 H(+) (energy metabolism) [cytoplasm] | several | - | AO090010000481 and AO090026000651 and AO090026000421 and ZY007107 and ZY007619 and ZY029203 and ZY029342 | -
r513: Ubiquinol-cytochrome c reductase | 2 ferricytochrome c [mitochondrion] + 4 H(+) [mitochondrion] + ubiquinol [mitochondrion] -> 2 ferrocytochrome c [mitochondrion] + 4 H(+) (energy metabolism) [cytoplasm] + ubiquinone [mitochondrion] | several | - | AO090010000475 and AO090102000625 and ZY007427 | -